One subsystem of blankName (saracardoso/Metabolic_Models), a genome-scale metabolic model of Homo sapiens: 4034 reactions and 586 genes (part 11 of 20).

reaction | equation | compartment | EC | gene rule | PMID
MAR07729 | guanosine [cytosol] <=> guanosine [lysosome] | several | - | SLC29A3 | -
MAR06360 | guanosine [extracellular] + 2 Na+ [extracellular] => guanosine [cytosol] + 2 Na+ [cytosol] | several | - | SLC28A3 | 12856181 Closed in the default model.
Guanosine Transport in via Proton Symport Reversible | guanosine [extracellular] + H+ [extracellular] => guanosine [cytosol] + H+ [cytosol] | several | - | SLC28A3 | - Closed in the default model.
MAR05043 | Pi [cytosol] + H+ [inner mitochondria] => H+ [mitochondria] + Pi [mitochondria] | several | - | SLC25A3 | 14598172, 18406340, 2670944, 8132483
MAR05222 | mitoApo-[ACP] [cytosol] => mitoApo-[ACP] [mitochondria] | several | - | - | - Closed in the default model.
MAR05225 | STAR [mitochondria] => STAR [cytosol] | several | - | - | - Closed in the default model.
MAR05224 | STAR [cytosol] => STAR [lysosome] | several | - | - | - Closed in the default model.
MAR05304 | dTMP [cytosol] => dTMP [mitochondria] | several | - | - | 17124168 Closed in the default model.
MAR05361 | propanoyl-CoA [cytosol] => propanoyl-CoA [mitochondria] | several | - | - | - Closed in the default model.
MAR06328 | ADP [cytosol] + ATP [mitochondria] <=> ADP [mitochondria] + ATP [cytosol] | several | - | SLC25A5 or SLC25A4 or SLC25A6 | 1459, 18406340, 8132483, 14598172
MAR06338 | ATP [mitochondria] + dATP [cytosol] => ATP [cytosol] + dATP [mitochondria] | several | - | SLC25A19 | 14598172 Closed in the default model.
MAR06339 | ATP [mitochondria] + dGTP [cytosol] => ATP [cytosol] + dGTP [mitochondria] | several | - | SLC25A19 | 14598172 Closed in the default model.
MAR06340 | ATP [mitochondria] + dUTP [cytosol] => ATP [cytosol] + dUTP [mitochondria] | several | - | SLC25A19 | 14598172 Closed in the default model.
MAR06341 | ADP [mitochondria] + dATP [cytosol] => ADP [cytosol] + dATP [mitochondria] | several | - | SLC25A19 | 14598172 Closed in the default model.
MAR06342 | ADP [mitochondria] + dGTP [cytosol] => ADP [cytosol] + dGTP [mitochondria] | several | - | SLC25A19 | 14598172 Closed in the default model.
MAR06343 | ADP [mitochondria] + dUTP [cytosol] => ADP [cytosol] + dUTP [mitochondria] | several | - | SLC25A19 | 14598172 Closed in the default model.
MAR06438 | 3-carboxy-alpha-chromanol [cytosol] <=> 3-carboxy-alpha-chromanol [mitochondria] | several | - | - | -
MAR06454 | gamma-carboxyethyl-hydroxychroman [mitochondria] => gamma-carboxyethyl-hydroxychroman [cytosol] | several | - | - | -
MAR06469 | 13-carboxy-gamma-tocopherol [cytosol] => 13-carboxy-gamma-tocopherol [mitochondria] | several | - | - | -
MAR06513 | FAD [mitochondria] + FADH2 [cytosol] => FAD [cytosol] + FADH2 [mitochondria] | several | - | - | - Closed in the default model.
MAR06517 | hydrogen-cyanide [cytosol] => hydrogen-cyanide [mitochondria] | several | - | - | - Closed in the default model.
MAR06890 | 4-hydroxybenzoate [cytosol] <=> 4-hydroxybenzoate [mitochondria] | several | - | - | -
MAR06902 | all-trans-decaprenyl-diphosphate [cytosol] <=> all-trans-decaprenyl-diphosphate [mitochondria] | several | - | - | -
MAR07638 | H+ [cytosol] => H+ [mitochondria] | several | - | SLC25A14 or UCP1 or SLC25A27 or UCP3 or UCP2 | - Closed in the default model.
MAR07708 | glyoxalate [cytosol] => glyoxalate [mitochondria] | several | - | - | - Closed in the default model.
MAR07757 | succinyl-CoA [cytosol] + H+ [inner mitochondria] => H+ [mitochondria] + succinyl-CoA [mitochondria] | several | - | DBI | -
MAR07769 | SAH [cytosol] + SAM [mitochondria] <=> SAH [mitochondria] + SAM [cytosol] | several | - | SLC25A26 | 14674884
MAR07833 | ATP [mitochondria] + dTTP [cytosol] => ATP [cytosol] + dTTP [mitochondria] | several | - | SLC25A19 | - Closed in the default model.
MAR07834 | ADP [mitochondria] + dTTP [cytosol] => ADP [cytosol] + dTTP [mitochondria] | several | - | SLC25A19 | - Closed in the default model.
MAR07845 | ADP [mitochondria] + dCTP [cytosol] => ADP [cytosol] + dCTP [mitochondria] | several | - | SLC25A19 | - Closed in the default model.
MAR07846 | ATP [mitochondria] + dCTP [cytosol] => ATP [cytosol] + dCTP [mitochondria] | several | - | SLC25A19 | - Closed in the default model.
MAR07914 | 10-formyl-THF-glu(5) [mitochondria] => 10-formyl-THF-glu(5) [cytosol] | several | - | - | - Closed in the default model.
MAR07915 | 10-formyl-THF-glu(5) [cytosol] => 10-formyl-THF-glu(5) [lysosome] | several | - | - | - Closed in the default model.
MAR07917 | 10-formyl-THF-glu(6) [mitochondria] => 10-formyl-THF-glu(6) [cytosol] | several | - | - | - Closed in the default model.
MAR07918 | 10-formyl-THF-glu(6) [cytosol] => 10-formyl-THF-glu(6) [lysosome] | several | - | - | - Closed in the default model.
MAR07923 | 10-formyl-THF-glu(7) [mitochondria] => 10-formyl-THF-glu(7) [cytosol] | several | - | - | - Closed in the default model.
MAR07924 | 10-formyl-THF-glu(7) [cytosol] => 10-formyl-THF-glu(7) [lysosome] | several | - | - | - Closed in the default model.
MAR07995 | vitamin D2 [cytosol] <=> vitamin D2 [mitochondria] | several | - | - | -
MAR07998 | 25-hydroxyvitamin D2 [cytosol] <=> 25-hydroxyvitamin D2 [mitochondria] | several | - | - | -
MAR08000 | (24R)-24,25-dihydroxycalciol [mitochondria] => (24R)-24,25-dihydroxycalciol [cytosol] | several | - | - | - Closed in the default model.
MAR08007 | (24R)-24,25-dihydroxycalciol [cytosol] => (24R)-24,25-dihydroxycalciol [extracellular] | several | - | - | - Closed in the default model.
MAR08001 | 24R,25-dihyoxyvitamin D2 [mitochondria] => 24R,25-dihyoxyvitamin D2 [cytosol] | several | - | - | -
MAR08002 | 24R,25-dihyoxyvitamin D2 [cytosol] => 24R,25-dihyoxyvitamin D2 [extracellular] | several | - | - | -
MAR08009 | calcidiol [cytosol] <=> calcidiol [mitochondria] | several | - | - | -
MAR08089 | L-3-amino-isobutanoate [mitochondria] => L-3-amino-isobutanoate [cytosol] | several | - | ABAT | -
MAR08090 | L-3-amino-isobutanoate [cytosol] => L-3-amino-isobutanoate [extracellular] | several | - | - | - Closed in the default model.
3-Amino-Isobutyrate Transport, Sodium Symport | L-3-amino-isobutanoate [extracellular] + 2 Na+ [extracellular] <=> L-3-amino-isobutanoate [cytosol] + 2 Na+ [cytosol] | several | - | - | 21501141, 15058382, 18195088
3-Amino-Isobutyrate Transport, Proton Symport | H+ [extracellular] + L-3-amino-isobutanoate [extracellular] => H+ [cytosol] + L-3-amino-isobutanoate [cytosol] | several | - | - | 21501141, 15058382, 18195088 Closed in the default model.
MAR08120 | pentaglutamyl-folate(THF) [mitochondria] => pentaglutamyl-folate(THF) [cytosol] | several | - | - | - Closed in the default model.
MAR08119 | pentaglutamyl-folate(THF) [cytosol] => pentaglutamyl-folate(THF) [lysosome] | several | - | - | - Closed in the default model.
MAR08122 | hexaglutamyl-folate(DHF) [mitochondria] => hexaglutamyl-folate(DHF) [cytosol] | several | - | - | - Closed in the default model.
MAR08121 | hexaglutamyl-folate(DHF) [cytosol] => hexaglutamyl-folate(DHF) [lysosome] | several | - | - | - Closed in the default model.
MAR08124 | hexaglutamyl-folate(THF) [mitochondria] => hexaglutamyl-folate(THF) [cytosol] | several | - | - | - Closed in the default model.
MAR08123 | hexaglutamyl-folate(THF) [cytosol] => hexaglutamyl-folate(THF) [lysosome] | several | - | - | - Closed in the default model.
MAR08126 | heptaglutamyl-folate(DHF) [mitochondria] => heptaglutamyl-folate(DHF) [cytosol] | several | - | - | - Closed in the default model.
MAR08125 | heptaglutamyl-folate(DHF) [cytosol] => heptaglutamyl-folate(DHF) [lysosome] | several | - | - | - Closed in the default model.
MAR08128 | heptaglutamyl-folate(THF) [mitochondria] => heptaglutamyl-folate(THF) [cytosol] | several | - | - | - Closed in the default model.
MAR08127 | heptaglutamyl-folate(THF) [cytosol] => heptaglutamyl-folate(THF) [lysosome] | several | - | - | - Closed in the default model.
MAR08356 | acetaldehyde [cytosol] => acetaldehyde [mitochondria] | several | - | - | - Closed in the default model.
MAR08411 | O2- [cytosol] => O2- [mitochondria] | several | - | - | - Closed in the default model.
MAR08505 | lactaldehyde [cytosol] => lactaldehyde [mitochondria] | several | - | - | - Closed in the default model.
MAR08510 | (R)-S-lactoylglutathione [cytosol] <=> (R)-S-lactoylglutathione [mitochondria] | several | - | - | -
MAR08562 | indole-3-acetaldehyde [cytosol] => indole-3-acetaldehyde [mitochondria] | several | - | - | - Closed in the default model.
MAR08614 | cob(II)alamin [cytosol] => cob(II)alamin [mitochondria] | several | - | MMAA | -
MAR08627 | N-acetyl-L-aspartate [mitochondria] => N-acetyl-L-aspartate [cytosol] | several | - | - | - Closed in the default model.
Transport of N-Acetyl-L-Aspartate | 3 Na+ [cytosol] + N-acetyl-L-aspartate [cytosol] => 3 Na+ [extracellular] + N-acetyl-L-aspartate [extracellular] | several | - | - | 15836629 Closed in the default model.
MAR08680 | corticosterone [cytosol] => corticosterone [mitochondria] | several | - | - | - Closed in the default model.
MAR08776 | hydroxypyruvate [cytosol] => hydroxypyruvate [mitochondria] | several | - | - | - Closed in the default model.
MAR08848 | thiocyanate [mitochondria] => thiocyanate [cytosol] | several | - | - | - Closed in the default model.
MAR06514 | thiocyanate [cytosol] <=> thiocyanate [extracellular] | several | - | - | -
MAR09174 | itaconate [cytosol] => itaconate [mitochondria] | several | - | - | - Closed in the default model.
MAR09194 | agmatine [cytosol] <=> agmatine [mitochondria] | several | - | - | -
MAR09675 | glycolate [mitochondria] <=> glycolate [cytosol] | several | - | - | -
MAR07705 | glycolate [cytosol] => glycolate [peroxisome] | several | - | - | - Closed in the default model.
Diffusion of Glycolate | glycolate [cytosol] <=> glycolate [extracellular] | several | - | - | -
MAR09676 | indoleacetate [mitochondria] => indoleacetate [cytosol] | several | - | - | - Closed in the default model.
Transport of Indole-3-Acetate | indoleacetate [cytosol] <=> indoleacetate [extracellular] | several | - | - | -
MAR09677 | L-1-pyrroline-3-hydroxy-5-carboxylate [mitochondria] => L-1-pyrroline-3-hydroxy-5-carboxylate [cytosol] | several | - | - | - Closed in the default model.
MAR01135 | 20-COOH-LTB4 [cytosol] <=> 20-COOH-LTB4 [peroxisome] | several | - | - | -
MAR01144 | 5-oxo-6-trans-LTB4 [cytosol] <=> 5-oxo-6-trans-LTB4 [peroxisome] | several | - | - | -
MAR01172 | 3-oxo-10(R)-hydroxy-octadeca-(6E,8E,12Z)-trienoate [cytosol] <=> 3-oxo-10(R)-hydroxy-octadeca-(6E,8E,12Z)-trienoate [peroxisome] | several | - | - | -
MAR01188 | 5-oxo-(6E)-12-epi-LTB4 [cytosol] <=> 5-oxo-(6E)-12-epi-LTB4 [peroxisome] | several | - | - | -
MAR01214 | 3-oxo-10(S)-hydroxy-octadeca-(6E,8E,12Z)-trienoate [cytosol] <=> 3-oxo-10(S)-hydroxy-octadeca-(6E,8E,12Z)-trienoate [peroxisome] | several | - | - | -
MAR01242 | 20-COOH-10,11-dihydro-LTB4 [cytosol] <=> 20-COOH-10,11-dihydro-LTB4 [peroxisome] | several | - | - | -
MAR01268 | 10,11-dihydro-LTB4-CoA [cytosol] => 10,11-dihydro-LTB4-CoA [peroxisome] | several | - | - | - Closed in the default model.
MAR01283 | 10,11-dihydro-12-epi-LTB4 [cytosol] <=> 10,11-dihydro-12-epi-LTB4 [peroxisome] | several | - | - | -
MAR01443 | (R)-mevalonate [cytosol] <=> (R)-mevalonate [peroxisome] | several | - | SLC16A1 | 17180682
MAR02067 | estrone-2,3-quinone [cytosol] <=> estrone-2,3-quinone [peroxisome] | several | - | - | -
MAR02082 | estrone-3,4-quinone [cytosol] <=> estrone-3,4-quinone [peroxisome] | several | - | - | -
MAR02093 | 17beta-estradiol-3,4-quinone [cytosol] <=> 17beta-estradiol-3,4-quinone [peroxisome] | several | - | - | -
MAR02104 | 17beta-estradiol-2,3-quinone [cytosol] <=> 17beta-estradiol-2,3-quinone [peroxisome] | several | - | - | -
MAR02407 | (6Z,9Z,12Z,15Z,18Z)-tetracosapentaenoyl-CoA [cytosol] <=> (6Z,9Z,12Z,15Z,18Z)-tetracosapentaenoyl-CoA [peroxisome] | several | - | ABCD1 | -
MAR02509 | (6Z,9Z,12Z,15Z,18Z,21Z)-tetracosahexaenoyl-CoA [cytosol] <=> (6Z,9Z,12Z,15Z,18Z,21Z)-tetracosahexaenoyl-CoA [peroxisome] | several | - | ABCD1 | -
MAR02547 | 5-oxo-EPE [cytosol] <=> 5-oxo-EPE [peroxisome] | several | - | - | -
MAR03008 | ATP [cytosol] + H2O [cytosol] + propanoyl-CoA [cytosol] => ADP [cytosol] + H+ [cytosol] + Pi [cytosol] + propanoyl-CoA [peroxisome] | several | - | IDH3G or PDZD4 or ABCD1 or SLC6A8 or PNCK or DUSP9 or SSR4 or SRPK3 or BCAP31 or PLXNB3 or L1CAM | 18619829 Closed in the default model.
MAR05362 | propanoyl-CoA [cytosol] <=> propanoyl-CoA [peroxisome] | several | - | - | -
MAR03017 | (13Z)-eicosenoyl-CoA [cytosol] + ATP [cytosol] + H2O [cytosol] => (13Z)-eicosenoyl-CoA [peroxisome] + ADP [cytosol] + H+ [cytosol] + Pi [cytosol] | several | - | IDH3G or PDZD4 or ABCD1 or SLC6A8 or PNCK or DUSP9 or SSR4 or SRPK3 or BCAP31 or PLXNB3 or L1CAM | 18619829
MAR03018 | tricosanoyl-CoA [cytosol] => tricosanoyl-CoA [peroxisome] | several | - | ABCD1 | - Closed in the default model.
MAR03020 | (15Z)-tetracosenoyl-CoA [cytosol] => (15Z)-tetracosenoyl-CoA [peroxisome] | several | - | ABCD1 | - Closed in the default model.
MAR03021 | 12,15,18,21-tetracosatetraenoyl-CoA [cytosol] => 12,15,18,21-tetracosatetraenoyl-CoA [peroxisome] | several | - | ABCD1 | - Closed in the default model.
MAR03022 | hexacosanoyl-CoA [cytosol] <=> hexacosanoyl-CoA [peroxisome] | several | - | ABCD1 | 18757502
MAR03023 | hexacosenoyl-CoA [cytosol] => hexacosenoyl-CoA [peroxisome] | several | - | ABCD1 | -
MAR03024 | (9Z,12Z,15Z,18Z,21Z)-tetracosapentaenoyl-CoA [cytosol] <=> (9Z,12Z,15Z,18Z,21Z)-tetracosapentaenoyl-CoA [peroxisome] | several | - | ABCD1 | -
MAR03025 | (9Z,12Z,15Z,18Z)-tetracosatetraenoyl-CoA [cytosol] <=> (9Z,12Z,15Z,18Z)-tetracosatetraenoyl-CoA [peroxisome] | several | - | ABCD1 | -
MAR03473 | AMP [peroxisome] + ATP [cytosol] => AMP [cytosol] + ATP [peroxisome] | several | - | SLC25A17 | 16756494, 9874197, 12445829, 14598172, 18406340, 9759482
MAR03947 | H2O2 [cytosol] <=> H2O2 [peroxisome] | several | - | - | -
MAR03948 | isopentenyl-pPP [cytosol] <=> isopentenyl-pPP [peroxisome] | several | - | - | -
MAR04469 | hydroxypyruvate [cytosol] => hydroxypyruvate [peroxisome] | several | - | - | - Closed in the default model.
MAR04890 | H2O [cytosol] => H2O [peroxisome] | several | - | - | 3888072, 4684694 Closed in the default model.
MAR04900 | O2 [cytosol] <=> O2 [peroxisome] | several | - | - | -
MAR04908 | ADP [cytosol] + ATP [peroxisome] <=> ADP [peroxisome] + ATP [cytosol] | several | - | NME1-NME2 or NME3 or NME4 or NME5 or NME7 or AK9 or NME6 or NME1 or NME2 | 1459, 18406340, 8132483, 14598172
MAR04915 | CoA [cytosol] => CoA [peroxisome] | several | - | - | 14598172 Closed in the default model.
MAR04924 | CO2 [cytosol] <=> CO2 [peroxisome] | several | - | - | 3888072, 911815
MAR04945 | formyl-CoA [cytosol] <=> formyl-CoA [peroxisome] | several | - | - | 11300510, 16171773, 18288723, 3768436, 911815
MAR05344 | H+ [cytosol] + Pi [cytosol] => H+ [peroxisome] + Pi [peroxisome] | several | - | - | 8691743 Closed in the default model.
MAR05346 | PPi [cytosol] <=> PPi [peroxisome] | several | - | - | 3031070, 6253473
MAR05453 | Na+ [cytosol] => Na+ [peroxisome] | several | - | - | - Closed in the default model.
MAR07590 | acylglycerone-phosphate [cytosol] <=> acylglycerone-phosphate [peroxisome] | several | - | - | -
MAR07596 | alkyl-glycerone-3-phosphate [cytosol] <=> alkyl-glycerone-3-phosphate [peroxisome] | several | - | - | -
MAR07707 | glyoxalate [cytosol] => glyoxalate [peroxisome] | several | - | - | - Closed in the default model.
MAR07771 | NAD+ [peroxisome] => NAD+ [cytosol] | several | - | - | - Closed in the default model.
MAR07775 | NADH [cytosol] => NADH [peroxisome] | several | - | - | - Closed in the default model.
MAR07777 | NADP+ [peroxisome] => NADP+ [cytosol] | several | - | - | -
MAR07779 | NADPH [cytosol] => NADPH [peroxisome] | several | - | - | -
MAR07782 | ADP [cytosol] => ADP [peroxisome] | several | - | - | - Closed in the default model.
MAR07783 | AMP [cytosol] => AMP [peroxisome] | several | - | - | - Closed in the default model.
MAR07785 | ATP [cytosol] => ATP [peroxisome] | several | - | - | - Closed in the default model.
MAR07788 | FADH2 [cytosol] => FADH2 [peroxisome] | several | - | - | - Closed in the default model.
MAR07790 | FAD [cytosol] => FAD [peroxisome] | several | - | - | - Closed in the default model.
MAR08020 | 1-piperideine-6-carboxylate [cytosol] => 1-piperideine-6-carboxylate [peroxisome] | several | - | - | - Closed in the default model.
MAR08359 | acetaldehyde [cytosol] <=> acetaldehyde [peroxisome] | several | - | - | -
MAR08414 | O2- [cytosol] <=> O2- [peroxisome] | several | - | - | -
MAR08754 | hypoxanthine [cytosol] => hypoxanthine [peroxisome] | several | - | - | - Closed in the default model.
MAR08756 | ethanol [cytosol] <=> ethanol [peroxisome] | several | - | - | -
MAR08860 | urate [peroxisome] => urate [cytosol] | several | - | - | - Closed in the default model.
MAR08926 | NH3 [cytosol] <=> NH3 [peroxisome] | several | - | - | -
MAR09181 | D-arginine [cytosol] <=> D-arginine [peroxisome] | several | - | - | -
MAR09680 | OAA [peroxisome] <=> OAA [cytosol] | several | - | - | -
Transport of Oxaloacetate, Proton Symport | H+ [cytosol] + OAA [cytosol] => H+ [extracellular] + OAA [extracellular] | several | - | - | 10722937 Closed in the default model.
MAR01090 | acetyl-CoA [cytosol] <=> acetyl-CoA [nucleus] | several | - | - | -
MAR01095 | H+ [cytosol] <=> H+ [nucleus] | several | - | - | -
MAR04274 | deamido-NAD [cytosol] <=> deamido-NAD [nucleus] | several | - | - | -
MAR04277 | NH3 [cytosol] <=> NH3 [nucleus] | several | - | - | -
MAR04535 | CMP-N-acetylneuraminate [cytosol] <=> CMP-N-acetylneuraminate [nucleus] | several | - | SLC35A1 | -
MAR04893 | H2O [cytosol] <=> H2O [nucleus] | several | - | - | -
MAR04904 | O2 [cytosol] <=> O2 [nucleus] | several | - | - | -
MAR04916 | CoA [cytosol] <=> CoA [nucleus] | several | - | - | 14598172
MAR05422 | PPi [cytosol] <=> PPi [nucleus] | several | - | - | -
MAR05423 | CTP [cytosol] <=> CTP [nucleus] | several | - | - | -
MAR06617 | thioredoxin [cytosol] => thioredoxin [nucleus] | several | - | - | - Closed in the default model.
MAR06619 | oxidized thioredoxin [cytosol] => oxidized thioredoxin [nucleus] | several | - | - | - Closed in the default model.
MAR07653 | 5-pp-inspP5 [cytosol] <=> 5-pp-inspP5 [nucleus] | several | - | - | -
MAR07664 | biocytin [cytosol] <=> biocytin [nucleus] | several | - | - | -
MAR07712 | AMP [cytosol] <=> AMP [nucleus] | several | - | - | -
MAR07763 | H2O2 [cytosol] <=> H2O2 [nucleus] | several | - | - | -
MAR07764 | Pi [cytosol] <=> Pi [nucleus] | several | - | - | -
MAR07765 | SAM [cytosol] <=> SAM [nucleus] | several | - | - | -
MAR07767 | SAH [cytosol] <=> SAH [nucleus] | several | - | - | -
MAR07773 | NAD+ [cytosol] <=> NAD+ [nucleus] | several | - | - | -
MAR07786 | ATP [cytosol] <=> ATP [nucleus] | several | - | - | -
MAR07792 | GTP [cytosol] <=> GTP [nucleus] | several | - | - | -
MAR07795 | ITP [cytosol] => ITP [nucleus] | several | - | - | - Closed in the default model.
MAR07796 | UTP [cytosol] => UTP [nucleus] | several | - | (NUP160 and NUP133 and NUP37 and NUP98 and NUP107 and NUP43 and NUP85) or NUP50 or NUP188 or NUP93 or NUP88 or NUP155 or NUP153 or NUP214 or NUP210 or NUP42 or NUP54 or NUP58 or NUP210L or RANBP2 or NUP205 or NUP35 or NUP62CL or NUP62 or LENG9 | - Closed in the default model.
MAR07855 | dITP [cytosol] => dITP [nucleus] | several | - | - | - Closed in the default model.
MAR07857 | dTTP [cytosol] => dTTP [nucleus] | several | - | - | - Closed in the default model.
MAR07860 | dCTP [cytosol] <=> dCTP [nucleus] | several | - | - | -
MAR07877 | dIDP [cytosol] => dIDP [nucleus] | several | - | - | - Closed in the default model.
MAR08024 | [protein]-L-lysine [cytosol] => [protein]-L-lysine [nucleus] | several | - | - | - Closed in the default model.
MAR08028 | [protein]-N6,N6,N6-trimethyl-L-lysine [nucleus] => [protein]-N6,N6,N6-trimethyl-L-lysine [endoplasmic reticulum] | several | - | - | -
MAR08082 | cGMP [cytosol] => cGMP [nucleus] | several | - | - | - Closed in the default model.
MAR08412 | O2- [cytosol] <=> O2- [nucleus] | several | - | - | -
MAR08639 | DNA [cytosol] <=> DNA [nucleus] | several | - | NUP160 and TPR and NDC1 and NUP133 and NUP37 and SEH1L and NUP50 and AAAS and NUP188 and RAE1 and NUP93 and NUP88 and NUP98 and NUP107 and NUP155 and GLE1 and NUP43 and NUP153 and NUP85 and NUP214 and NUP210 and NUP42 and NUP54 and NUP58 and RANBP2 and AHCTF1 and NUP205 and SEC13 and DDX19B and NUP35 and POM121 and NUP62 | -
MAR08789 | nicotinamide D-ribonucleotide [cytosol] => nicotinamide D-ribonucleotide [nucleus] | several | - | - | - Closed in the default model.
MAR08837 | phosphatidylinositol-4,5-bisphosphate [cytosol] <=> phosphatidylinositol-4,5-bisphosphate [nucleus] | several | - | - | -
MAR08838 | 1-phosphatidyl-1D-myo-inositol-4-phosphate [cytosol] => 1-phosphatidyl-1D-myo-inositol-4-phosphate [nucleus] | several | - | - | - Closed in the default model.
MAR08839 | 1D-myo-inositol-1,3,4,5,6-pentakisphosphate [cytosol] <=> 1D-myo-inositol-1,3,4,5,6-pentakisphosphate [nucleus] | several | - | - | -
MAR08840 | 1D-myo-inositol-1,3,4,6-tetrakisphosphate [cytosol] <=> 1D-myo-inositol-1,3,4,6-tetrakisphosphate [nucleus] | several | - | - | -
MAR08841 | 1D-myo-inositol-1,4-bisphosphate [cytosol] <=> 1D-myo-inositol-1,4-bisphosphate [nucleus] | several | - | - | -
MAR08842 | inositol-1-phosphate [cytosol] <=> inositol-1-phosphate [nucleus] | several | - | - | -
MAR08843 | myo-inositol-hexakisphosphate [cytosol] <=> myo-inositol-hexakisphosphate [nucleus] | several | - | - | -
MAR08844 | 1D-myo-inositol-bisdiphosphate-tetrakisphosphate [cytosol] <=> 1D-myo-inositol-bisdiphosphate-tetrakisphosphate [nucleus] | several | - | - | -
MAR08845 | triphosphate [cytosol] <=> triphosphate [nucleus] | several | - | - | -
MAR08909 | IDP [cytosol] => IDP [nucleus] | several | - | - | - Closed in the default model.
MAR09673 | tetrahydrobiopterin [nucleus] <=> tetrahydrobiopterin [cytosol] | several | - | - | -
Transport of 5,6,7,8-Tetrahydrobiopterin | tetrahydrobiopterin [cytosol] <=> tetrahydrobiopterin [extracellular] | several | - | - | 24870542
MAR09674 | 1,2-diacylglycerol-LD-TAG pool [nucleus] => 1,2-diacylglycerol-LD-TAG pool [cytosol] | several | - | - | -
Diacylglycerol Transport | 1,2-diacylglycerol-LD-TAG pool [extracellular] <=> 1,2-diacylglycerol-LD-TAG pool [cytosol] | several | 2.7.1.107 | - | -
MAR00791 | D-galactosyl-N-acylsphingosine [cytosol] <=> D-galactosyl-N-acylsphingosine [lysosome] | several | - | - | -
MAR00796 | SM pool [cytosol] <=> SM pool [lysosome] | several | - | - | -
MAR05249 | SM pool [lysosome] => SM pool [endoplasmic reticulum] | several | - | - | - Closed in the default model.
MAR00798 | sphingosine [cytosol] <=> sphingosine [lysosome] | several | - | - | -
MAR00802 | globotriaosylceramide [cytosol] <=> globotriaosylceramide [lysosome] | several | - | - | -
MAR00831 | GM1 [cytosol] => GM1 [lysosome] | several | - | - | - Closed in the default model.
MAR00913 | psychosine [cytosol] => psychosine [lysosome] | several | - | - | - Closed in the default model.
MAR00929 | PAPS [cytosol] => PAPS [lysosome] | several | - | - | - Closed in the default model.
MAR02087 | 4-hydroxy-17beta-estradiol [cytosol] <=> 4-hydroxy-17beta-estradiol [lysosome] | several | - | - | -
MAR02090 | 17beta-estradiol-3,4-semiquinone [cytosol] <=> 17beta-estradiol-3,4-semiquinone [lysosome] | several | - | - | -
MAR02101 | 17beta-estradiol-2,3-semiquinone [cytosol] <=> 17beta-estradiol-2,3-semiquinone [lysosome] | several | - | - | -
MAR03987 | chitobiose [extracellular] => chitobiose [lysosome] | several | - | - | 17267599
MAR04887 | H2O [cytosol] => H2O [lysosome] | several | - | - | 3888072, 4684694
MAR04907 | ADP [lysosome] + ATP [cytosol] => ADP [cytosol] + ATP [lysosome] | several | - | NME1-NME2 or NME3 or NME4 or NME5 or NME7 or AK9 or NME6 or NME1 or NME2 | 1459, 18406340, 8132483, 14598172
MAR04962 | N-acetylglucosamine [lysosome] => N-acetylglucosamine [cytosol] | several | - | - | 3988731, 6706970, 7050120
MAR04960 | N-acetylglucosamine [cytosol] => N-acetylglucosamine [endoplasmic reticulum] | several | - | - | 3988731, 6706970, 7050120 Closed in the default model.
MAR05047 | Pi [lysosome] => Pi [cytosol] | several | - | SLC25A19 | 8691743
MAR05048 | arginine [lysosome] => arginine [cytosol] | several | - | SLC36A1 | 17466261, 7718542, 10049700, 10072483, 10391915, 10574970, 11004451, 11311135, 11389679, 11557028, 11564694, 11742812, 11827462, 12117417, 12824232, 14574404, 14770310, 7690540, 9751058, 9759917, 12883891, 16288981, 1904693, 4424190, 6432599, 9868191, 15465786, 16082501
MAR05049 | asparagine [lysosome] => asparagine [cytosol] | several | - | SLC36A1 | 11452978
MAR05050 | aspartate [lysosome] => aspartate [cytosol] | several | - | SLC36A1 | -
MAR05051 | cysteine [lysosome] => cysteine [cytosol] | several | - | SLC36A1 | 911815
MAR05052 | glutamine [lysosome] => glutamine [cytosol] | several | - | SLC36A1 | 11311135, 11742806, 15280038, 16785209, 9829974
MAR05053 | glycine [lysosome] => glycine [cytosol] | several | - | SLC36A1 | 16171773, 911815 Closed in the default model.
MAR05054 | histidine [lysosome] => histidine [cytosol] | several | - | SLC36A1 | 14770310, 11004451, 15465786, 16082501, 17466261, 7718542, 10049700, 10072483, 10391915, 10574970, 11311135, 11389679, 11557028, 11564694, 11742812, 11827462, 12117417, 12824232, 14574404, 7690540, 9751058, 9759917, 12883891, 16288981, 1904693, 4424190, 6432599, 9868191 Closed in the default model.
MAR05055 | leucine [lysosome] => leucine [cytosol] | several | - | SLC36A1 | 911815, 12930836, 16288981
MAR05056 | lysine [lysosome] => lysine [cytosol] | several | - | SLC36A1 | 17466261, 7718542, 10049700, 10072483, 10391915, 10574970, 11004451, 11311135, 11389679, 11557028, 11564694, 11742812, 11827462, 12117417, 12824232, 14574404, 14770310, 7690540, 9751058, 9759917, 12883891, 16288981, 1904693, 4424190, 6432599, 9868191, 15465786, 16082501
MAR05057 | methionine [lysosome] => methionine [cytosol] | several | - | SLC36A1 | 12930836, 16288981, 911815, 10049700, 10574970, 11389679, 11557028, 11564694, 12824232, 14574404
MAR05058 | phenylalanine [lysosome] => phenylalanine [cytosol] | several | - | SLC36A1 | 10049700, 10574970, 11389679, 11557028, 11564694, 12824232, 14574404
MAR05059 | proline [lysosome] => proline [cytosol] | several | - | SLC36A1 | 11004451, 911815 Closed in the default model.
MAR05060 | serine [lysosome] => serine [cytosol] | several | - | SLC36A1 | 11004451, 911815
MAR05061 | tryptophan [lysosome] => tryptophan [cytosol] | several | - | SLC36A1 | -
MAR05062 | tyrosine [lysosome] => tyrosine [cytosol] | several | - | OCA2 or SLC36A1 | 12930836, 16288981, 911815, 10049700, 10574970, 11389679, 11557028, 11564694, 12824232, 14574404
MAR05063 | valine [lysosome] => valine [cytosol] | several | - | SLC36A1 | -
MAR05064 | alanine [lysosome] => alanine [cytosol] | several | - | SLC36A1 | 4684694, 911815 Closed in the default model.
MAR05065 | isoleucine [lysosome] => isoleucine [cytosol] | several | - | SLC36A1 | 11004451, 11078698, 11311135, 11742806, 16785209, 911815
MAR05066 | threonine [lysosome] => threonine [cytosol] | several | - | SLC36A1 | 911815
MAR05067 | glutamate [lysosome] => glutamate [cytosol] | several | - | SLC36A1 | -
MAR05226 | GM2A [cytosol] => GM2A [lysosome] | several | - | - | - Closed in the default model.
MAR05228 | apocytochrome-C [cytosol] => apocytochrome-C [lysosome] | several | - | - | - Closed in the default model.
MAR05230 | LPL [cytosol] => LPL [lysosome] | several | - | - | - Closed in the default model.
MAR07199 | [protein]-L-serine [cytosol] => [protein]-L-serine [lysosome] | several | - | - | - Closed in the default model.
MAR07198 | [protein]-L-serine [lysosome] <=> [protein]-L-serine [endoplasmic reticulum] | several | - | - | -
MAR07432 | [protein]-L-serine [Golgi apparatus] <=> [protein]-L-serine [lysosome] | several | - | - | -
MAR07252 | D-xylose [lysosome] => D-xylose [cytosol] | several | - | - | -
MAR08867 | D-xylose [cytosol] <=> D-xylose [extracellular] | several | - | SLC2A3 | -
MAR07283 | [protein]-L-asparagine [cytosol] <=> [protein]-L-asparagine [lysosome] | several | - | - | -
MAR07284 | [protein]-L-asparagine [lysosome] <=> [protein]-L-asparagine [endoplasmic reticulum] | several | - | - | -
MAR07430 | mannose [lysosome] => mannose [cytosol] | several | - | - | -
MAR04973 | mannose [cytosol] <=> mannose [extracellular] | several | - | SLC2A3 or SLC2A1 or SLC2A2 | 12750891
MAR04975 | mannose [extracellular] + Na+ [extracellular] => mannose [cytosol] + Na+ [cytosol] | several | - | SLC5A9 | - Closed in the default model.
MAR07470 | UDP-N-acetyl-D-galactosamine [cytosol] <=> UDP-N-acetyl-D-galactosamine [lysosome] | several | - | - | -
MAR07711 | AMP [cytosol] <=> AMP [lysosome] | several | - | - | -
MAR07720 | CMP [cytosol] <=> CMP [lysosome] | several | - | - | -
MAR07724 | dTMP [cytosol] <=> dTMP [lysosome] | several | - | - | -
MAR07730 | CoA [cytosol] <=> CoA [lysosome] | several | - | - | -
MAR07732 | dephospho-CoA [cytosol] <=> dephospho-CoA [lysosome] | several | - | - | -
MAR07762 | H2O2 [cytosol] => H2O2 [lysosome] | several | - | - | - Closed in the default model.
MAR07799 | ATP [cytosol] + 3 H+ [cytosol] + H2O [cytosol] => ADP [cytosol] + 4 H+ [lysosome] + Pi [cytosol] | several | - | ATP6V0A1 or ATP6V1H or ATP6AP1 or ATP6V0A4 or TCIRG1 or ATP6V0B or ATP6V0D2 or ATP6V0D1 or ATP6V0A2 or ATP6V0C | - Closed in the default model.
MAR07907 | de-Fuc form of PA6 [extracellular] => de-Fuc form of PA6 [lysosome] | several | - | - | - Closed in the default model.
MAR07927 | 10-formyl-THF [cytosol] => 10-formyl-THF [lysosome] | several | - | - | - Closed in the default model.
MAR08118 | pentaglutamyl-folate(DHF) [cytosol] => pentaglutamyl-folate(DHF) [lysosome] | several | - | - | - Closed in the default model.
MAR08131 | dihydrofolate [cytosol] => dihydrofolate [lysosome] | several | - | - | - Closed in the default model.
MAR08196 | beta-GalNAc-globoside [cytosol] => beta-GalNAc-globoside [lysosome] | several | - | - | - Closed in the default model.
MAR08200 | alpha-GalNAc-globoside [cytosol] <=> alpha-GalNAc-globoside [lysosome] | several | - | - | -
MAR08203 | globoside [cytosol] => globoside [lysosome] | several | - | - | - Closed in the default model.
MAR08208 | sulfatide galactocerebroside [cytosol] <=> sulfatide galactocerebroside [lysosome] | several | - | - | -
MAR08216 | digalactosylceramide [cytosol] <=> digalactosylceramide [lysosome] | several | - | - | -
MAR08370 | N-acetylgalactosamine [lysosome] => N-acetylgalactosamine [cytosol] | several | - | - | -
MAR08193 | N-acetylgalactosamine [cytosol] => N-acetylgalactosamine [Golgi apparatus] | several | - | - | - Closed in the default model.
N-Acetylgalactosamine Export | N-acetylgalactosamine [cytosol] => N-acetylgalactosamine [extracellular] | several | - | - | 25901891
MAR08588 | maltose [cytosol] => maltose [lysosome] | several | - | - | - Closed in the default model.
MAR08590 | maltotriose [cytosol] <=> maltotriose [lysosome] | several | - | - | -
MAR08753 | methanol [cytosol] => methanol [lysosome] | several | - | - | - Closed in the default model.
MAR08765 | galactose [lysosome] => galactose [cytosol] | several | - | - | -
MAR04858 | galactose [cytosol] => galactose [extracellular] | several | - | SLC2A3 or SLC2A1 or SLC2A8 or SLC2A2 or SLC2A10 | 11780753, 11882499, 12750891, 16669350, 1701966, 3399500 Closed in the default model.
MAR08876 | galactose [extracellular] + Na+ [extracellular] => galactose [cytosol] + Na+ [cytosol] | several | - | SLC5A9 | - Closed in the default model.
D-Galactose Transport via Proton Symport | galactose [extracellular] + 2 H+ [extracellular] <=> galactose [cytosol] + 2 H+ [cytosol] | several | 2.4.1.92 | SLC5A1 | 11024018, 11034615, 12748858, 2490366, 8063771
MAR08877 | galactose [extracellular] + 2 Na+ [extracellular] => galactose [cytosol] + 2 Na+ [cytosol] | several | - | SLC5A1 | -
Transport of D-Galactose from Extracellular Space to Cytosol of Mucosal Cells in Small Intestine | ATP [cytosol] + galactose [extracellular] + H2O [cytosol] + 2 Na+ [extracellular] => ADP [cytosol] + galactose [cytosol] + H+ [cytosol] + 2 Na+ [cytosol] + Pi [cytosol] | several | - | SLC5A1 | 20522896, 14642859
MAR08858 | UDP [cytosol] <=> UDP [lysosome] | several | - | - | -
MAR08875 | 6-deoxy-L-galactose [lysosome] => 6-deoxy-L-galactose [cytosol] | several | - | - | -
MAR08885 | glucose [lysosome] => glucose [cytosol] | several | - | - | -
MAR05029 | glucose [cytosol] => glucose [extracellular] | several | - | SLC2A3 or SLC2A9 or SLC2A1 or SLC2A11 or SLC2A8 or SLC5A2 or SLC2A5 or SLC2A12 or SLC2A6 or SLC2A2 or SLC2A14 or SLC2A4 or SLC2A7 or SLC2A10 | 11780753, 11780754, 11882499, 16314530, 16669350, 9770484 Closed in the default model.
MAR05450 | glucose [extracellular] + Na+ [extracellular] => glucose [cytosol] + Na+ [cytosol] | several | - | SLC5A9 or SLC5A2 or SLC5A12 or SLC5A10 or SLC5A11 | 12748858 Closed in the default model.
MAR07675 | glucose [cytosol] <=> glucose [Golgi apparatus] | several | - | SLC2A1 | -
MAR05027 | glucose [cytosol] <=> glucose [endoplasmic reticulum] | several | - | SLC2A1 | 11780753, 11780754, 11882499, 16314530, 16669350, 9770484
Glucose Transport via Membrane Vesicle | glucose [endoplasmic reticulum] => glucose [extracellular] | several | 3.2.1.31 | - | 11882499 Closed in the default model.
MAR08884 | glucose [extracellular] + 2 Na+ [extracellular] => glucose [cytosol] + 2 Na+ [cytosol] | several | - | SLC5A1 | -
Transport of D-Glucose  via Proton Symport | glucose [extracellular] + 2 H+ [extracellular] <=> glucose [cytosol] + 2 H+ [cytosol] | several | 3.2.1.50 | SLC5A1 | 11024018, 11034615, 12748858, 2490366, 8063771
Transport of D-Glucose from Extracellular Space to Cytosol of Mucosal Cells in Small Intestine | ATP [cytosol] + glucose [extracellular] + H2O [cytosol] + 2 Na+ [extracellular] => ADP [cytosol] + glucose [cytosol] + H+ [cytosol] + 2 Na+ [cytosol] + Pi [cytosol] | several | - | SLC5A1 | 20522896, 14642859
MAR08908 | H+ [cytosol] + L-iduronic acid [cytosol] <=> H+ [lysosome] + L-iduronic acid [lysosome] | several | - | SLC17A5 | -
MAR09672 | fatty acid pool [lysosome] => fatty acid pool [cytosol] | several | - | - | -
MAR08720 | fatty acid pool [cytosol] => fatty acid pool [extracellular] | several | - | - | - Closed in the default model.
fatty acid pool transport (Cytosol to Peroxisome) | fatty acid pool [cytosol] <=> fatty acid pool [peroxisome] | several | - | - | -
MAR00612 | CDP-diacylglycerol-LD-PI pool [lysosome] => CDP-diacylglycerol-LD-PI pool [endoplasmic reticulum] | several | - | - | -
MAR04961 | N-acetylglucosamine [lysosome] => N-acetylglucosamine [endoplasmic reticulum] | several | - | - | 3988731, 6706970, 7050120 Closed in the default model.
MAR05250 | PI pool [lysosome] => PI pool [endoplasmic reticulum] | several | - | - | -
MAR00467 | PI pool [cytosol] <=> PI pool [endoplasmic reticulum] | several | - | - | -
MAR05251 | PC-LD pool [lysosome] => PC-LD pool [endoplasmic reticulum] | several | - | - | -
MAR00461 | PC-LD pool [cytosol] <=> PC-LD pool [endoplasmic reticulum] | several | - | PCTP | -
MAR05252 | PE-LD pool [lysosome] => PE-LD pool [endoplasmic reticulum] | several | - | - | -
Transport of Lysophosphatidylethanolamine | 2 PE-LD pool [cytosol] <=> 2 PE-LD pool [endoplasmic reticulum] | several | - | FABP1 | 9555061, 18511927, 9054409, 9082452, 19019918
MAR05253 | PS-LD pool [lysosome] => PS-LD pool [endoplasmic reticulum] | several | - | - | -
MAR00466 | PS-LD pool [cytosol] <=> PS-LD pool [endoplasmic reticulum] | several | - | - | -
MAR05255 | 2-lysolecithin pool [lysosome] => 2-lysolecithin pool [endoplasmic reticulum] | several | - | - | -
MAR00462 | 2-lysolecithin pool [cytosol] <=> 2-lysolecithin pool [endoplasmic reticulum] | several | - | - | -
MAR09738 | (10Z)-heptadecenoic acid [lysosome] => (10Z)-heptadecenoic acid [cytosol] | several | - | - | -
MAR09739 | (11Z,14Z)-eicosadienoic acid [lysosome] => (11Z,14Z)-eicosadienoic acid [cytosol] | several | - | - | -
MAR09740 | (11Z,14Z,17Z)-eicosatrienoic acid [lysosome] => (11Z,14Z,17Z)-eicosatrienoic acid [cytosol] | several | - | - | -
MAR09741 | (13Z)-eicosenoic acid [lysosome] => (13Z)-eicosenoic acid [cytosol] | several | - | - | -
MAR09742 | (13Z)-octadecenoic acid [lysosome] => (13Z)-octadecenoic acid [cytosol] | several | - | - | -
MAR09743 | (13Z,16Z)-docosadienoic acid [lysosome] => (13Z,16Z)-docosadienoic acid [cytosol] | several | - | - | -
MAR09744 | (4Z,7Z,10Z,13Z,16Z)-DPA [lysosome] => (4Z,7Z,10Z,13Z,16Z)-DPA [cytosol] | several | - | - | -
MAR09745 | (6Z,9Z)-octadecadienoic acid [lysosome] => (6Z,9Z)-octadecadienoic acid [cytosol] | several | - | - | -
MAR09746 | (6Z,9Z,12Z,15Z,18Z)-TPA [lysosome] => (6Z,9Z,12Z,15Z,18Z)-TPA [cytosol] | several | - | - | -
MAR09747 | (6Z,9Z,12Z,15Z,18Z,21Z)-THA [lysosome] => (6Z,9Z,12Z,15Z,18Z,21Z)-THA [cytosol] | several | - | - | -
MAR09748 | (7Z)-octadecenoic acid [lysosome] => (7Z)-octadecenoic acid [cytosol] | several | - | - | -
MAR09749 | (7Z)-tetradecenoic acid [lysosome] => (7Z)-tetradecenoic acid [cytosol] | several | - | - | -
MAR09750 | (9E)-tetradecenoic acid [lysosome] => (9E)-tetradecenoic acid [cytosol] | several | - | - | -
MAR09751 | (9Z,12Z,15Z,18Z)-TTA [lysosome] => (9Z,12Z,15Z,18Z)-TTA [cytosol] | several | - | - | -
MAR09752 | (9Z,12Z,15Z,18Z,21Z)-TPA [lysosome] => (9Z,12Z,15Z,18Z,21Z)-TPA [cytosol] | several | - | - | -
MAR09753 | 10,13,16,19-docosatetraenoic acid [lysosome] => 10,13,16,19-docosatetraenoic acid [cytosol] | several | - | - | -

Subsystem: Transport reactions